SRR9274656.asm1 (Gibbons-Lab/2021_microbiome_course_data): Selenoamino acid metabolism
Organism: an organism or community that the file does not name
4 reactions and 5 genes.
The model file names no subsystems; reactions are grouped by the subsystem or pathway that their identifiers have in BiGG, VMH, KEGG or MetaCyc, so a group may be only a fragment of its pathway.

reaction | equation | compartment | EC | gene rule | PMID
SELADT: Selenate adenylyltransferase | ATP + H+ + Selenate → Adenylylselenate + Diphosphate | cytosol | 2.7.7.4 | k141_41_178 or (k141_41_179 and k141_41_180) | -
ADSELK: Adenylyl-selenate kinase | Adenylylselenate + ATP → 3'-Phosphoadenylylselenate + ADP + H+ | cytosol | 2.7.1.25 | k141_41_178 or (k141_41_179 and k141_41_180) | -
ACSERL: O3-Acetyl-L-serine acetate-lyase (adding hydrogen sulfide), cytosol | O-Acetyl-L-serine + Selenide → Acetate + Selenocysteine | cytosol | 2.5.1.47 | k141_30_72 | -
SELCYSLY3: Selenocysteine lyase (nadph) | NADPH + Selenocysteine → L-Alanine + NADP+ + Selenide | cytosol | - | k141_13_57 | -